A KEGG organism pathway
Organism: Salmonella enterica subsp. enterica serovar Typhimurium LT2 (Prokaryotes > Bacteria > Enterobacteria > Salmonella)
The steps and any description are KEGG's general ones. This genome's genes are matched to them by orthology.

Reaction sequence 1
(1) L-Glutamine => Carbamoyl phosphate. 2 ATP + L-Glutamine + HCO3- + H2O <=> 2 ADP + Orthophosphate + L-Glutamate + Carbamoyl phosphate (R00575, EC 6.3.5.5). Catalysed by carbamoyl-phosphate synthase large subunit: carB (STM0067); carbamoyl-phosphate synthase small subunit: carA (STM0066).
(2) Carbamoyl phosphate => N-Carbamoyl-L-aspartate. Carbamoyl phosphate + L-Aspartate <=> Orthophosphate + N-Carbamoyl-L-aspartate (R01397, EC 2.1.3.2). Catalysed by aspartate carbamoyltransferase catalytic subunit: pyrB (STM4460); aspartate carbamoyltransferase regulatory subunit: pyrI (STM4459).
(3) N-Carbamoyl-L-aspartate <=> (S)-Dihydroorotate. (S)-Dihydroorotate + H2O <=> N-Carbamoyl-L-aspartate (R01993, EC 3.5.2.3). Catalysed by dihydroorotase: pyrC (STM1163), STM4445.
(4) (S)-Dihydroorotate <=> Orotate. (S)-Dihydroorotate + Quinone <=> Orotate + Hydroquinone (R01868, EC 1.3.5.2). Catalysed by dihydroorotate dehydrogenase: pyrD (STM1058).
(5) Orotate + 5-Phospho-alpha-D-ribose 1-diphosphate <=> Orotidine 5'-phosphate. Orotidine 5'-phosphate + Diphosphate <=> Orotate + 5-Phospho-alpha-D-ribose 1-diphosphate (R01870, EC 2.4.2.10). Catalysed by orotate phosphoribosyltransferase: pyrE (STM3733).
(6) Orotidine 5'-phosphate => UMP. Orotidine 5'-phosphate <=> UMP + CO2 (R00965, EC 4.1.1.23). Catalysed by orotidine-5'-phosphate decarboxylase: pyrF (STM1707).

Reaction sequence 2
(1) UDP => dUDP. dUDP + Thioredoxin disulfide + H2O <=> Thioredoxin + UDP (R02018, EC 1.17.4.1). Catalysed by ribonucleoside-diphosphate reductase alpha chain: nrdA (STM2277), nrdE (STM2807); ribonucleoside-diphosphate reductase beta chain: nrdB (STM2278), nrdF (STM2808).
(2) dUDP <=> dUTP. ATP + dUDP <=> ADP + dUTP (R02331, EC 2.7.4.6). Catalysed by nucleoside-diphosphate kinase: ndk (STM2526).
(3) dUTP => dUMP. dUTP + H2O <=> dUMP + Diphosphate (R02100, EC 3.6.1.23). Catalysed by dUTP diphosphatase: dut (STM3731).
(4) dUMP => dTMP. dUMP + 5,10-Methylenetetrahydrofolate <=> Dihydrofolate + dTMP (R02101, EC 2.1.1.45). Catalysed by thymidylate synthase: thyA (STM3001).
(5) dTMP => dTDP. ATP + dTMP <=> ADP + dTDP (R02094, EC 2.7.4.9). Catalysed by dTMP kinase: tmk (STM1200).
(6) dTDP <=> dTTP. ATP + dTDP <=> ADP + dTTP (R02093, EC 2.7.4.6). Catalysed by nucleoside-diphosphate kinase: ndk.

Reaction sequence 3
(1) UMP <=> UDP. ATP + UMP <=> ADP + UDP (R00158, EC 2.7.4.22). Catalysed by uridylate kinase: pyrH (STM0218).
(2) UDP <=> UTP. ATP + UDP <=> ADP + UTP (R00156, EC 2.7.4.6). Catalysed by nucleoside-diphosphate kinase: ndk.
(3) UTP => CTP. ATP + UTP + Ammonia <=> ADP + Orthophosphate + CTP (R00571, EC 6.3.4.2). Catalysed by CTP synthase: pyrG (STM2953). Alternatively: ATP + UTP + L-Glutamine + H2O <=> ADP + Orthophosphate + CTP + L-Glutamate (R00573, EC 6.3.4.2). Catalysed by CTP synthase: pyrG.
(4) CTP <=> CDP. ATP + CDP <=> ADP + CTP (R00570, EC 2.7.4.6). Catalysed by nucleoside-diphosphate kinase: ndk.

Reaction sequence 4
(1) ADP => dADP. dADP + Thioredoxin disulfide + H2O <=> Thioredoxin + ADP (R02017, EC 1.17.4.1). Catalysed by ribonucleoside-diphosphate reductase alpha chain: nrdA, nrdE; ribonucleoside-diphosphate reductase beta chain: nrdB, nrdF.
(2) dADP => dATP. ATP + dADP <=> ADP + dATP (R01137, EC 2.7.4.6). Catalysed by nucleoside-diphosphate kinase: ndk.
(3) New starting compound: GDP => dGDP. dGDP + Thioredoxin disulfide + H2O <=> GDP + Thioredoxin (R02019, EC 1.17.4.1). Catalysed by ribonucleoside-diphosphate reductase alpha chain: nrdA, nrdE; ribonucleoside-diphosphate reductase beta chain: nrdB, nrdF.
(4) dGDP => dGTP. ATP + dGDP <=> ADP + dGTP (R01857, EC 2.7.4.6). Catalysed by nucleoside-diphosphate kinase: ndk.
(5) New starting compound: CDP => dCDP. dCDP + Thioredoxin disulfide + H2O <=> Thioredoxin + CDP (R02024, EC 1.17.4.1). Catalysed by ribonucleoside-diphosphate reductase alpha chain: nrdA, nrdE; ribonucleoside-diphosphate reductase beta chain: nrdB, nrdF.
(6) dCDP <=> dCTP. ATP + dCDP <=> ADP + dCTP (R02326, EC 2.7.4.6). Catalysed by nucleoside-diphosphate kinase: ndk.
(7) New starting compound: UDP => dUDP. Reaction R02018 (nrdA, nrdE, nrdB, nrdF), as in step 1 of reaction sequence 2.
(8) dUDP <=> dUTP. Reaction R02331 (ndk), as in step 2 of reaction sequence 2.

Further reactions
  Uracil <=> 5,6-Dihydrouracil. 5,6-Dihydrouracil + NAD+ <=> Uracil + NADH + H+ (R00977, EC 1.3.1.1). Catalysed by dihydropyrimidine dehydrogenase (NAD+) subunit PreT: STM2186; dihydropyrimidine dehydrogenase (NAD+) subunit PreA: yeiA (STM2187).
  Thymine <=> (R)-5,6-Dihydrothymine. (R)-5,6-Dihydrothymine + NAD+ <=> Thymine + NADH + H+ (R11026, EC 1.3.1.1). Catalysed by dihydropyrimidine dehydrogenase (NAD+) subunit PreT: STM2186; dihydropyrimidine dehydrogenase (NAD+) subunit PreA: yeiA.
  3-Oxopropanoate => 3-Hydroxypropanoate. 3-Hydroxypropanoate + NADP+ <=> 3-Oxopropanoate + NADPH + H+ (R09289, EC 1.1.1.-). Catalysed by 3-hydroxy acid dehydrogenase / malonic semialdehyde reductase: ydfG (STM1511).
  Uracil => UMP. UMP + Diphosphate <=> Uracil + 5-Phospho-alpha-D-ribose 1-diphosphate (R00966, EC 2.4.2.9). Catalysed by uracil phosphoribosyltransferase: upp (STM2498).
  UMP => Uridine. UMP + H2O <=> Uridine + Orthophosphate (R00963, EC 3.1.3.5, 3.1.3.-). Catalysed by 5'-nucleotidase: nagD (STM0681); 5'/3'-nucleotidase: surE (STM2927); pyrimidine 5'-nucleotidase: yjjG (STM4559); 5'-nucleotidase / UDP-sugar diphosphatase: ushA (STM0494).
  Uridine => UMP. ATP + Uridine <=> ADP + UMP (R00964, EC 2.7.1.48). Catalysed by uridine kinase: udk (STM2122).
  UMP => Uracil. UMP + H2O <=> Uracil + D-Ribose 5-phosphate (R12955, EC 3.2.2.10). Catalysed by pyrimidine/purine-5'-nucleotide nucleosidase: ygdH (STM2969).
  Uridine => UMP. UTP + Uridine <=> UDP + UMP (R00967). Catalysed by uridine kinase: udk.
  Uridine => UMP. GTP + Uridine <=> GDP + UMP (R00968, EC 2.7.1.48). Catalysed by uridine kinase: udk.
  Uridine => UMP. ITP + Uridine <=> IDP + UMP (R00970). Catalysed by uridine kinase: udk.
  Uridine => Uracil. Uridine + H2O <=> Uracil + D-Ribose (R01080, EC 3.2.2.3, 3.2.2.8). Catalysed by pyrimidine-specific ribonucleoside hydrolase: ybeK (STM0661); non-specific riboncleoside hydrolase: rihC (STM0051).
  Uridine <=> Uracil. Uridine + Orthophosphate <=> Uracil + alpha-D-Ribose 1-phosphate (R01876, EC 2.4.2.2, 2.4.2.3). Catalysed by uridine phosphorylase: udp (STM3968); purine/pyrimidine-nucleoside phosphorylase: yaiE (STM0391).
  Uridine => UMP. dGTP + Uridine <=> dGDP + UMP (R01880). Catalysed by uridine kinase: udk.
  Uridine => UMP. dTTP + Uridine <=> dTDP + UMP (R02097). Catalysed by uridine kinase: udk.
  Uridine => UMP. dCTP + Uridine <=> dCDP + UMP (R02327). Catalysed by uridine kinase: udk.
  Uridine => UMP. dUTP + Uridine <=> dUDP + UMP (R02332). Catalysed by uridine kinase: udk.
  dUMP => dUDP. ATP + dUMP <=> ADP + dUDP (R02098, EC 2.7.4.9). Catalysed by dTMP kinase: tmk.
  dUMP => Deoxyuridine. dUMP + H2O <=> Deoxyuridine + Orthophosphate (R02102, EC 3.1.3.5, 3.1.3.89, 3.1.3.-). Catalysed by 5'-nucleotidase: nagD; 5'/3'-nucleotidase: surE; 5'-deoxynucleotidase: STM2332; pyrimidine 5'-nucleotidase: yjjG; 5'-nucleotidase / UDP-sugar diphosphatase: ushA.
  Deoxyuridine => dUMP. ATP + Deoxyuridine <=> ADP + dUMP (R02099, EC 2.7.1.21). Catalysed by thymidine kinase: tdk (STM1750).
  Deoxyuridine <=> Uracil. Deoxyuridine + Orthophosphate <=> Uracil + 2-Deoxy-D-ribose 1-phosphate (R02484, EC 2.4.2.3, 2.4.2.4). Catalysed by uridine phosphorylase: udp; thymidine phosphorylase: deoA (STM4568).
  dTMP => Thymidine. dTMP + H2O <=> Thymidine + Orthophosphate (R01569, EC 3.1.3.5, 3.1.3.89, 3.1.3.-). Catalysed by 5'-nucleotidase: nagD; 5'/3'-nucleotidase: surE; 5'-deoxynucleotidase: STM2332; pyrimidine 5'-nucleotidase: yjjG; 5'-nucleotidase / UDP-sugar diphosphatase: ushA.
  Thymidine => dTMP. ATP + Thymidine <=> ADP + dTMP (R01567, EC 2.7.1.21). Catalysed by thymidine kinase: tdk.
  dTMP => Thymine. dTMP + H2O <=> Thymine + 2-Deoxy-D-ribose 1-phosphate (R12956, EC 3.2.2.10). Catalysed by pyrimidine/purine-5'-nucleotide nucleosidase: ygdH.
  Thymidine <=> Thymine + 2-Deoxy-D-ribose 1-phosphate. Thymidine + Orthophosphate <=> Thymine + 2-Deoxy-D-ribose 1-phosphate (R01570, EC 2.4.2.2, 2.4.2.4). Catalysed by thymidine phosphorylase: deoA; purine/pyrimidine-nucleoside phosphorylase: yaiE.
  dTTP => dTMP. dTTP + H2O <=> dTMP + Diphosphate (R11323, EC 3.6.1.9, 3.6.1.-). Catalysed by nucleoside triphosphate diphosphatase: mazG (STM2954); nucleoside triphosphate pyrophosphatase: yhdE (STM3371).
  UTP => UMP. UTP + H2O <=> UMP + Diphosphate (R00662, EC 3.6.1.9, 3.6.1.-). Catalysed by nucleoside triphosphate diphosphatase: mazG; nucleoside triphosphate pyrophosphatase: yhdE; UTP pyrophosphatase: ygjP (STM3221).
  UTP => dUTP. UTP + Formate <=> dUTP + CO2 + H2O (R11635, EC 1.1.98.6). Catalysed by ribonucleoside-triphosphate reductase (formate): nrdD (STM4452).
  CTP => CMP. CTP + H2O <=> CMP + Diphosphate (R00515, EC 3.6.1.65, 3.6.1.9, 3.6.1.-). Catalysed by nucleoside triphosphate diphosphatase: mazG; nucleoside triphosphate pyrophosphatase: yhdE; (d)CTP diphosphatase: STM1301.
  CMP => Cytosine. CMP + H2O <=> Cytosine + D-Ribose 5-phosphate (R00510, EC 3.2.2.10). Catalysed by pyrimidine/purine-5'-nucleotide nucleosidase: ygdH.
  Cytosine => Uracil. Cytosine + H2O <=> Uracil + Ammonia (R00974, EC 3.5.4.1). Catalysed by cytosine/creatinine deaminase: STM3334.
  Cytosine <=> Cytidine. Cytidine + Orthophosphate <=> Cytosine + alpha-D-Ribose 1-phosphate (R02296, EC 2.4.2.2). Catalysed by purine/pyrimidine-nucleoside phosphorylase: yaiE.
  Cytidine => CMP. ATP + Cytidine <=> ADP + CMP (R00513, EC 2.7.1.48). Catalysed by uridine kinase: udk.
  CMP => Cytidine. CMP + H2O <=> Cytidine + Orthophosphate (R00511, EC 3.1.3.5, 3.1.3.-). Catalysed by 5'-nucleotidase: nagD; 5'/3'-nucleotidase: surE; pyrimidine 5'-nucleotidase: yjjG; 5'-nucleotidase / UDP-sugar diphosphatase: ushA.
  Cytidine => CMP. UTP + Cytidine <=> UDP + CMP (R00516). Catalysed by uridine kinase: udk.
  CMP <=> CDP. ATP + CMP <=> ADP + CDP (R00512, EC 2.7.4.25). Catalysed by CMP/dCMP kinase: cmk (STM0980).
  dCTP => dCMP. dCTP + H2O <=> dCMP + Diphosphate (R01668, EC 3.6.1.65). Catalysed by (d)CTP diphosphatase: STM1301.
  dCMP => Deoxycytidine. dCMP + H2O <=> Deoxycytidine + Orthophosphate (R01664, EC 3.1.3.5, 3.1.3.89, 3.1.3.-). Catalysed by 5'-nucleotidase: nagD; 5'/3'-nucleotidase: surE; 5'-deoxynucleotidase: STM2332; pyrimidine 5'-nucleotidase: yjjG; 5'-nucleotidase / UDP-sugar diphosphatase: ushA.
  dCMP <=> dCDP. ATP + dCMP <=> ADP + dCDP (R01665, EC 2.7.4.25). Catalysed by CMP/dCMP kinase: cmk.
  2'-Deoxy-5-hydroxymethylcytidine-5'-diphosphate => 2'-Deoxy-5-hydroxymethylcytidine-5'-triphosphate. 2'-Deoxy-5-hydroxymethylcytidine-5'-diphosphate + ATP <=> 2'-Deoxy-5-hydroxymethylcytidine-5'-triphosphate + ADP (R00139, EC 2.7.4.6). Catalysed by nucleoside-diphosphate kinase: ndk.
  Deoxycytidine => Deoxyuridine. Deoxycytidine + H2O <=> Deoxyuridine + Ammonia (R02485, EC 3.5.4.5). Catalysed by cytidine deaminase: cdd (STM2183).
  dCTP => dUTP. dCTP + H2O <=> dUTP + Ammonia (R02325, EC 3.5.4.13). Catalysed by dCTP deaminase: dcd (STM2121).
  Cytidine => CMP. GTP + Cytidine <=> GDP + CMP (R00517, EC 2.7.1.48). Catalysed by uridine kinase: udk.
  Cytidine => CMP. dATP + Cytidine <=> dADP + CMP (R01548). Catalysed by uridine kinase: udk.
  Cytidine => Uridine. Cytidine + H2O <=> Uridine + Ammonia (R01878, EC 3.5.4.5). Catalysed by cytidine deaminase: cdd.
  Cytidine => CMP. dGTP + Cytidine <=> dGDP + CMP (R02091). Catalysed by uridine kinase: udk.
  Cytidine => Cytosine. Cytidine + H2O <=> Cytosine + D-Ribose (R02137, EC 3.2.2.8). Catalysed by pyrimidine-specific ribonucleoside hydrolase: ybeK; non-specific riboncleoside hydrolase: rihC.
  Cytidine => CMP. dCTP + Cytidine <=> dCDP + CMP (R02371). Catalysed by uridine kinase: udk.
  Cytidine => CMP. dUTP + Cytidine <=> dUDP + CMP (R02372). Catalysed by uridine kinase: udk.
  CTP => dCTP. CTP + Formate <=> dCTP + CO2 + H2O (R11636, EC 1.1.98.6). Catalysed by ribonucleoside-triphosphate reductase (formate): nrdD.
  5-Methylcytosine => Thymine. 5-Methylcytosine + H2O <=> Thymine + Ammonia (R01411, EC 3.5.4.1). Catalysed by cytosine/creatinine deaminase: STM3334.
  2',3'-Cyclic UMP => 3'-UMP. 2',3'-Cyclic UMP + H2O <=> 3'-UMP (R03538, EC 3.1.4.16). Catalysed by 2',3'-cyclic-nucleotide 2'-phosphodiesterase / 3'-nucleotidase: cpdB (STM4403).
  3'-UMP => Uridine. 3'-UMP + H2O <=> Uridine + Orthophosphate (R01877, EC 3.1.3.6). Catalysed by 2',3'-cyclic-nucleotide 2'-phosphodiesterase / 3'-nucleotidase: cpdB; 5'/3'-nucleotidase: surE.
  2',3'-Cyclic CMP => 3'-CMP. 2',3'-Cyclic CMP + H2O <=> 3'-CMP (R03929, EC 3.1.4.16). Catalysed by 2',3'-cyclic-nucleotide 2'-phosphodiesterase / 3'-nucleotidase: cpdB.
  3'-CMP => Cytidine. 3'-CMP + H2O <=> Cytidine + Orthophosphate (R02370, EC 3.1.3.6). Catalysed by 2',3'-cyclic-nucleotide 2'-phosphodiesterase / 3'-nucleotidase: cpdB; 5'/3'-nucleotidase: surE.

Compounds on the reference map, across all species
UDP; DNA; RNA; CMP; CTP; L-Glutamine; UTP; Urea; beta-Alanine; UMP; Uracil; CDP; 5-Phospho-alpha-D-ribose 1-diphosphate; Carbamoyl phosphate; Thymine; Thymidine; 3-Oxopropanoate; dCMP; Orotate; Uridine; (S)-Dihydroorotate; dTDP; dTMP; dUMP; Cytosine; Malonate; 5,6-Dihydrouracil; N-Carbamoyl-L-aspartate; dCTP; dTTP; dUTP; Cytidine; Deoxyuridine; 2-Deoxy-D-ribose 1-phosphate; dCDP; Barbiturate; Deoxycytidine; 3',5'-Cyclic CMP; 3-Hydroxypropanoate; Orotidine 5'-phosphate; Pseudouridine 5'-phosphate; (R)-3-Amino-2-methylpropanoate; dUDP; 3'-UMP; Carbamate; Pseudouridine; Methylmalonate; 2',3'-Cyclic CMP; 2',3'-Cyclic UMP; 5-Methylcytosine; 3-Ureidopropionate; 5-Hydroxymethyldeoxycytidylate; 5-Methylbarbiturate; 3'-CMP; P1,P4-Bis(5'-uridyl) tetraphosphate; 2'-Deoxy-5-hydroxymethylcytidine-5'-diphosphate; 2'-Deoxy-5-hydroxymethylcytidine-5'-triphosphate; 3-Oxo-3-ureidopropanoate; (Z)-3-Ureidoacrylate peracid; (Z)-3-Peroxyaminoacrylate; Aminoacrylate; Ureidoacrylate; 3-Oxo-3-ureidoisobutyrate; (R)-5,6-Dihydrothymine; (R)-3-Ureidoisobutyrate; 3',5'-Cyclic UMP

The pathway described above: Pyrimidine metabolism - Salmonella enterica subsp. enterica serovar Typhimurium LT2
KEGG pathway stm00240
Class: Metabolism > Nucleotide metabolism

Modules complete in this genome
  De novo pyrimidine biosynthesis, glutamine (+ PRPP) => UMP (M00051)
  Pyrimidine ribonucleotide biosynthesis, UMP => UDP/UTP,CDP/CTP (M00052)
  Deoxyribonucleotide biosynthesis, ADP/GDP/CDP/UDP => dATP/dGTP/dCTP/dUTP (M00053)
  Pyrimidine deoxyribonucleotide biosynthesis, UDP => dTTP (M00938)

Related pathways
  Pentose phosphate pathway; Arginine biosynthesis; Alanine, aspartate and glutamate metabolism; Valine, leucine and isoleucine degradation; beta-Alanine metabolism
